Path2Models BMID000000141073: Nicotinate and nicotinamide metabolism
Organism: Mycobacterium gilvum (strain PYR-GCK)
23 reactions and 25 genes.
The model assigns no subsystems; reactions are grouped by the KEGG pathway of their KEGG reaction, so a group may be only a fragment of its pathway. Arrows are two-way because the pipeline did not curate directions.

1. L-aspartate:oxygen oxidoreductase (MNXR55085_i), EC 1.4.3.16
   H(+) + hydrogen peroxide + Iminoaspartate <-> dioxygen + L-aspartate(1-)  (intracellular)
   Genes: Mflv_3618 or MetaCyc_GHK8_3660_MONOMER

2. L-aspartate:NADP+ oxidoreductase (deaminating) (MNXR60407_i), EC 1.4.1.21
   H(+) + H(+) + Iminoaspartate + NADPH <-> L-aspartate(1-) + NADP(+)  (intracellular)
   Genes: Mflv_3618

3. L-aspartate:NAD+ oxidoreductase (deaminating) (MNXR55081_i), EC 1.4.1.21
   H(+) + H(+) + NADH(2-) + Iminoaspartate <-> L-aspartate(1-) + NAD(+)  (intracellular)
   Genes: Mflv_3618

4. Deamido-NAD+:L-glutamine amido-ligase (AMP-forming) (MNXR33034_i), EC 6.3.1.5, 6.3.5.1
   H2O + ATP + deamido-NAD(2-) + L-glutamine zwitterion <-> H(+) + diphosphate(3-) + AMP + NAD(+) + L-glutamate  (intracellular)
   Genes: Mflv_2642 or MetaCyc_GHK8_2673_MONOMER

5. NAD+ phosphohydrolase (MNXR3745_i), EC 3.6.1.22, 3.6.1.9, 6.5.1.2
   H2O + NAD(+) <-> 2 H(+) + AMP + beta-nicotinamide D-ribonucleotide  (intracellular)
   Genes: Mflv_4662 or MetaCyc_GHK8_3307_MONOMER or MetaCyc_GHK8_4713_MONOMER

6. ATP:nicotinamide-nucleotide adenylyltransferase (MNXR3827_i), EC 2.7.7.1, 2.7.7.18
   H(+) + ATP + beta-nicotinamide D-ribonucleotide <-> diphosphate(3-) + NAD(+)  (intracellular)
   Genes: Mflv_2653

7. ATP:NAD+ 2'-phosphotransferase (MNXR3759_i), EC 2.7.1.23
   H(+) + NADP(+) + ADP <-> ATP + NAD(+)  (intracellular)
   Genes: Mflv_3508 or Mflv_0726 or Mflv_0727 or MetaCyc_GHK8_3545_MONOMER

8. NADPH:NAD+ oxidoreductase (MNXR3771_i), EC 1.6.1.1, 1.6.1.2
   NADPH + NAD(+) <-> NADH(2-) + NADP(+)  (intracellular)
   Genes: Mflv_0726 or Mflv_0727 or Mflv_3508 or MetaCyc_GHK8_5276_MONOMER or MetaCyc_GHK8_727_MONOMER

9. NADP+ 2'-phosphohydrolase (MNXR3767_i), EC 3.1.3.-
   H2O + NADP(+) <-> NAD(+) + phosphate  (intracellular)

10. deamido-NAD+:ammonia ligase (AMP-forming) (MNXR3769_i), EC 6.3.1.5, 6.3.5.1
   H(+) + diphosphate(3-) + AMP + NAD(+) <-> NH4(+) + ATP + deamido-NAD(2-)  (intracellular)
   Genes: Mflv_2642 or MetaCyc_GHK8_2673_MONOMER

11. Deamino-NAD+ nucleotidohydrolase (MNXR1659_i), EC 3.6.1.22, 3.6.1.9
   H2O + deamido-NAD(2-) <-> 2 H(+) + AMP + nicotinate beta-D-ribonucleotide  (intracellular)
   Genes: Mflv_4662

12. Nicotinate-nucleotide:pyrophosphate phosphoribosyltransferase (carboxylating) (MNXR55770_i), EC 2.4.2.19
   2 H(+) + 5-phosphoribosyl diphosphate + quinolinate(2-) <-> diphosphate(3-) + CO(2) + nicotinate beta-D-ribonucleotide  (intracellular)
   Genes: Mflv_3617 or MetaCyc_GHK8_3659_MONOMER

13. Nicotinate D-ribonucleotide phosphohydrolase (MNXR3870_i), EC 3.1.3.5
   nicotinate beta-D-ribonucleotide + H2O <-> beta-D-ribosylnicotinate + phosphate  (intracellular)
   Genes: Mflv_0948

14. Nicotinate D-ribonucleoside:orthophosphate ribosyltransferase (MNXR3856_i), EC 2.4.2.1
   H(+) + nicotinate + alpha-D-ribose 1-phosphate(2-) <-> beta-D-ribosylnicotinate + phosphate  (intracellular)
   Genes: Mflv_4828

15. ATP:nicotinamide-nucleotide adenylyltransferase (MNXR3836_i), EC 2.7.7.1, 2.7.7.18
   H(+) + nicotinate beta-D-ribonucleotide + ATP <-> diphosphate(3-) + deamido-NAD(2-)  (intracellular)
   Genes: Mflv_2653 or MetaCyc_GHK8_2684_MONOMER

16. Nicotinate D-ribonucleotide:diphosphate phosphoribosyltransferase (MNXR55749_i), EC 2.4.2.11
   H(+) + nicotinate + 5-phosphoribosyl diphosphate <-> diphosphate(3-) + nicotinate beta-D-ribonucleotide  (intracellular)
   Genes: Mflv_2348 or MetaCyc_GHK8_2373_MONOMER

17. Nicotinamide-D-ribonucleotide amidohydrolase (MNXR3828_i), EC 3.5.1.42
   H2O + beta-nicotinamide D-ribonucleotide <-> NH4(+) + nicotinate beta-D-ribonucleotide  (intracellular)

18. Nicotinamide amidohydrolase (MNXR3835_i), EC 3.5.1.19
   H2O + nicotinamide <-> NH4(+) + nicotinate  (intracellular)
   Genes: Mflv_1089 or MetaCyc_GHK8_1020_MONOMER

19. NAD nucleosidase, mitochondrial (MNXR3760_i), EC 3.2.2.5, 3.2.2.6, 3.5.1.-
   H2O + NAD(+) <-> H(+) + nicotinamide + ADP-D-ribose  (intracellular)

20. N-Ribosylnicotinamide:orthophosphate ribosyltransferase (MNXR4360_i), EC 2.4.2.1
   H(+) + nicotinamide + alpha-D-ribose 1-phosphate(2-) <-> beta-nicotinamide D-riboside + phosphate  (intracellular)
   Genes: Mflv_4828

21. Nicotinamide ribonucleotide phosphohydrolase (MNXR15016_i), EC 3.1.3.5
   H2O + beta-nicotinamide D-ribonucleotide <-> beta-nicotinamide D-riboside + phosphate  (intracellular)
   Genes: Mflv_0948

22. Nicotinamide D-ribonucleotide phosphoribohydrolase (MNXR55768_i), EC 3.2.2.14
   H2O + beta-nicotinamide D-ribonucleotide <-> H(+) + nicotinamide + D-ribose 5-phosphate  (intracellular)

23. glycerone phosphate:iminosuccinate alkyltransferase (cyclizing) (MNXR55871_i), EC 2.5.1.72
   Iminoaspartate + glycerone phosphate <-> 2 H2O + quinolinate(2-) + phosphate  (intracellular)
   Genes: Mflv_3619 or MetaCyc_GHK8_3661_MONOMER